162156.0 (lanl/friendlyNets): Amino sugar and nucleotide sugar metabolism
Organism: uncultured Bacteroides sp.
14 reactions and 20 genes.
The model file names no subsystems; reactions are grouped by the subsystem or pathway that their identifiers have in BiGG, VMH, KEGG or MetaCyc, so a group may be only a fragment of its pathway.

1. N-acetylmuramate 6-phosphate hydro-lyase (N-acetyl-D-glucosamine 6-phosphate forming), EC 4.2.1.126
   H2O + MurNAc 6-phosphate <=> D-Lactate + H+ + N-Acetyl-D-glucosamine 6-phosphate  (cytosol)
   Genes: SCI45860.1

2. N-Acetyl-D-glucosamine-6-phosphate amidohydrolase, EC 3.5.1.25
   N-Acetyl-D-glucosamine 6-phosphate + H2O <=> Acetate + D-Glucosamine phosphate  (cytosol)
   Genes: SCJ55016.1

3. D-glucosamine-6-phosphate aminohydrolase (ketol isomerizing), EC 3.5.99.6
   H2O + D-Glucosamine phosphate => NH3 + D-fructose-6-phosphate  (cytosol)
   Genes: SCJ17674.1 or SCJ55054.1 or SCI77603.1 or SCJ95931.1

4. D-Glucosamine 1-phosphate 1,6-phosphomutase, EC 5.4.2.10
   D-Glucosamine1-phosphate <=> D-Glucosamine phosphate  (cytosol)
   Genes: SCK01315.1

5. UDP-N-acetylmuramate:NADP+ oxidoreductase, EC 1.1.1.158, 1.3.1.98
   NADP + UDP-MurNAc <=> UDP-N-acetylglucosamine enolpyruvate + NADPH + H+  (cytosol)
   Genes: SCJ98007.1 or SCJ69138.1

6. chitobiose N-acetylglucosaminohydrolase, EC 3.2.1.52
   Chitobiose + H2O => 2 N-Acetyl-D-glucosamine  (cytosol)
   Genes: SCJ92898.1 or SCJ93211.1

7. N-acetyl-D-glucosamine 2-epimerase, EC 2.7.1.59, 5.1.3.8
   N-Acetyl-D-glucosamine <=> N-Acetyl-D-mannosamine  (cytosol)
   Genes: SCJ93257.1

8. phosphoenolpyruvate:N-acetyl-D-mannosamine C-(1-carboxyvinyl)transferase (phosphate-hydrolysing, 2-carboxy-2-oxoethyl-forming), EC 2.5.1.56, 4.1.3.19
   H2O + Phosphoenolpyruvate + N-Acetyl-D-mannosamine => Neu5Ac + Phosphate  (cytosol)
   Genes: SCK02190.1 or SCJ08586.1

9. Acetyl-CoA:D-glucosamine-1-phosphate N-acetyltransferase, EC 2.3.1.157
   Acetyl-CoA + D-Glucosamine1-phosphate => N-Acetyl-D-glucosamine1-phosphate + CoA + H+  (cytosol)

10. UTP:N-acetyl-alpha-D-glucosamine-1-phosphate uridylyltransferase, EC 2.7.7.23
   UTP + N-Acetyl-D-glucosamine1-phosphate => PPi + UDP-N-acetylglucosamine  (cytosol)

11. UDP-N-acetyl-D-glucosamine 2-epimerase, EC 3.2.1.183, 5.1.3.14
   H2O + UDP-N-acetylglucosamine => N-Acetyl-D-mannosamine + UDP  (cytosol)
   Genes: SCJ29943.1 or SCJ97982.1 or SCJ04843.1 or SCJ51699.1

12. UDP-N-acetyl-D-glucosamine 2-epimerase, EC 5.1.3.14
   UDP-N-acetylglucosamine <=> UDP-N-acetyl-D-mannosamine  (cytosol)
   Genes: SCJ29943.1 or SCJ97982.1 or SCJ04843.1 or SCJ51699.1

13. UDP-N-acetyl-D-mannosamine:NAD+ 1-oxidoreductase, EC 1.1.1.-, 1.1.1.336
   UDP-N-acetyl-D-mannosamine + H2O + 2 NAD <=> 2 NADH + 3 H+ + UDP-N-acetyl-D-mannosaminouronate  (cytosol)
   Genes: SCJ51390.1

14. Phosphoenolpyruvate:UDP-N-acetyl-D-glucosamine 1-carboxyvinyl-transferase, EC 2.5.1.7
   UDP-N-acetylglucosamine + Phosphoenolpyruvate => Phosphate + UDP-N-acetylglucosamine enolpyruvate  (cytosol)
   Genes: SCI79719.1

Genes: SCJ29943.1, SCJ97982.1, SCJ04843.1, SCJ51699.1, SCJ55016.1, SCI45860.1, SCJ51390.1, SCK02190.1, SCJ08586.1, SCJ17674.1, SCJ55054.1, SCI77603.1, SCJ95931.1, SCJ98007.1, SCJ69138.1, SCI79719.1, SCJ92898.1, SCJ93211.1, SCJ93257.1, SCK01315.1